Brevundimonas-naejangsanensis (paromita98/RECONSTRUCTION-OF-GENOME-SCALE-METABOLIC-MODEL): 6-hydroxymethyl-dihydropterin diphosphate biosynthesis I
Organism: Brevundimonas naejangsanensis
6 reactions and 2 genes.

reaction | equation | compartment | EC | gene rule | PMID
GTP 7,8-8,9-dihydrolase | H2O + GTP → 2 H+ + Formate + 7,8-Dihydroneopterin 3'-triphosphate | cytosol | 3.5.4.16 | NZ_CP032707_1_1736851_1736279 or NZ_CP032707_1_1873615_1873070 | -
formamidopyrimidine nucleoside triphosphate amidohydrolase | H2O + Formamidopyrimidine nucleoside triphosphate ⇌ H+ + Formate + 2,5-Diaminopyrimidine nucleoside triphosphate | cytosol | 3.5.4.16 | NZ_CP032707_1_1736851_1736279 or NZ_CP032707_1_1873615_1873070 | -
2,5-Diaminopyrimidine nucleoside triphosphate mutase | 2,5-Diaminopyrimidine nucleoside triphosphate ⇌ 2,5-Diamino-6-(5'-triphosphoryl-3',4'-trihydroxy-2'-oxopentyl)- amino-4-oxopyrimidine | cytosol | 3.5.4.16 | NZ_CP032707_1_1736851_1736279 or NZ_CP032707_1_1873615_1873070 | -
2-Amino-4-hydroxy-6-(erythro-1,2,3-trihydroxypropyl) dihydropteridine triphosphate hydrolase | 2,5-Diamino-6-(5'-triphosphoryl-3',4'-trihydroxy-2'-oxopentyl)- amino-4-oxopyrimidine → H2O + 7,8-Dihydroneopterin 3'-triphosphate | cytosol | 3.5.4.16 | NZ_CP032707_1_1736851_1736279 or NZ_CP032707_1_1873615_1873070 | -
GTP 8,9-hydrolase | H2O + GTP → H+ + Formamidopyrimidine nucleoside triphosphate | cytosol | 3.5.4.16 | NZ_CP032707_1_1736851_1736279 or NZ_CP032707_1_1873615_1873070 | -
2-amino-4-hydroxy-6-(D-erythro-1,2,3-trihydroxypropyl)-7,8-dihydropteridine glycolaldehyde-lyase | Dihydroneopterin → Glycolaldehyde + 6-hydroxymethyl dihydropterin | cytosol | 4.1.2.25 | - | -